DL (cumbof/muODE): 4-amino-2-methyl-5-diphosphomethylpyrimidine biosynthesis
Organism: an organism or community that the file does not name
3 reactions and 2 genes.

- H2O + NAD + AIR => 4 H+ + NADH + 2 Formate + 4-Amino-5-phosphomethyl-2-methylpyrimidine in the cytosol. 4-amino-2-methyl-5-phosphomethylpyrimidine synthetase (EC 4.1.99.17), encoded by CP102280_1_1092.
- H+ + ATP + 4-Amino-5-phosphomethyl-2-methylpyrimidine <=> ADP + 4-Amino-2-methyl-5-diphosphomethylpyrimidine in the cytosol. ATP:4-amino-2-methyl-5-phosphomethylpyrimidine phosphotransferase (EC 2.7.4.7), encoded by CP102280_1_1906.
- S-Adenosyl-L-methionine + AIR => 2 H+ + Formate + L-Methionine + 4-Amino-5-phosphomethyl-2-methylpyrimidine + 5'-Deoxyadenosine + CO in the cytosol. thiC (gene name) (EC 4.1.99.17), encoded by CP102280_1_1092.